FNEB6-bin-6 (celawson87/reverseEcology): Reactions with no subsystem (part 1 of 2)
Organism: an organism or community that the file does not name
306 reactions and 190 genes.

1. Biotin synthase, EC 2.8.1.6
   S-Adenosyl-L-methionine + S + Dethiobiotin => L-Methionine + H+ + BIOT + 5'-Deoxyadenosine  (cytosol)
   Genes: FNEB6-bin-6_CDS_7046

2. aminopeptidase, EC 3.4.13.18
   H2O + Gly-Met <=> Glycine + L-Methionine  (cytosol)
   Genes: FNEB6-bin-6_CDS_5776 or FNEB6-bin-6_CDS_5213

3. aminopeptidase, EC 3.4.13.18
   H2O + gly-asp-L <=> Glycine + L-Aspartate  (cytosol)
   Genes: FNEB6-bin-6_CDS_5776 or FNEB6-bin-6_CDS_5213

4. Gly-Phe aminopeptidase, EC 3.4.11.2
   H2O + Gly-Phe <=> Glycine + L-Phenylalanine  (cytosol)
   Genes: FNEB6-bin-6_CDS_5776 or FNEB6-bin-6_CDS_5213

5. aminopeptidase, EC 3.4.13.18
   H2O + L-alanylglycine <=> Glycine + L-Alanine  (cytosol)
   Genes: FNEB6-bin-6_CDS_5776 or FNEB6-bin-6_CDS_5213

6. Gly-Try aminopeptidase, EC 3.4.11.2
   H2O + Gly-Tyr <=> Glycine + L-Tyrosine  (cytosol)
   Genes: FNEB6-bin-6_CDS_5776 or FNEB6-bin-6_CDS_5213

7. aminopeptidase, EC 3.4.13.18
   H2O + Gly-Gln <=> Glycine + L-Glutamine  (cytosol)
   Genes: FNEB6-bin-6_CDS_5776 or FNEB6-bin-6_CDS_5213

8. Gly-Cys aminopeptidase, EC 3.4.11.2
   H2O + Gly-Cys <=> Glycine + L-Cysteine  (cytosol)
   Genes: FNEB6-bin-6_CDS_5776 or FNEB6-bin-6_CDS_5213

9. methionyl_aminopeptidase
   H2O + gly-glu-L <=> L-Glutamate + Glycine  (cytosol)
   Genes: FNEB6-bin-6_CDS_5776 or FNEB6-bin-6_CDS_5213

10. 10-Formyltetrahydrofolate:L-glutamate ligase (ADP-forming), EC 6.3.2.12, 6.3.2.17
   ATP + L-Glutamate + 10-Formyltetrahydrofolate => ADP + Phosphate + H+ + 10-Formyl-THF-L-glutamate  (cytosol)
   Genes: FNEB6-bin-6_CDS_6954 and FNEB6-bin-6_CDS_6954

11. methionyl_aminopeptidase
   H2O + ala-L-glu-L <=> L-Glutamate + L-Alanine  (cytosol)
   Genes: FNEB6-bin-6_CDS_5776 or FNEB6-bin-6_CDS_5213

12. 4-Hydroxy-L-glutamate:2-oxoglutarate aminotransferase, EC 2.6.1.23
   2-Oxoglutarate + 4-Hydroxy-L-glutamate <=> L-Glutamate + 4-Hydroxy-2-oxoglutarate  (cytosol)
   Genes: FNEB6-bin-6_CDS_6023 or FNEB6-bin-6_CDS_5251 or FNEB6-bin-6_CDS_5604 or FNEB6-bin-6_CDS_6821

13. gamma glutamyltranspeptidase family protein, EC 2.3.2.2
   L-Glutamate + H+ + L-3-Cyanoalanine => H2O + CO2 + gamma-Glutamyl-3-aminopropiononitrile  (cytosol)
   Genes: FNEB6-bin-6_CDS_4978 or FNEB6-bin-6_CDS_7809

14. ATP:L-glutamate 1-phosphotransferase, EC 2.7.2.13
   ATP + L-Glutamate + H+ <=> ADP + L-Glutamyl 1-phosphate  (cytosol)
   Genes: FNEB6-bin-6_CDS_7079

15. methionyl_aminopeptidase
   H2O + ala-L-Thr-L <=> L-Alanine + L-Threonine  (cytosol)
   Genes: FNEB6-bin-6_CDS_5776 or FNEB6-bin-6_CDS_5213

16. aminopeptidase, EC 3.4.13.18
   H2O + Ala-Gln <=> L-Alanine + L-Glutamine  (cytosol)
   Genes: FNEB6-bin-6_CDS_5776 or FNEB6-bin-6_CDS_5213

17. aminopeptidase, EC 3.4.13.18
   H2O + ala-L-asp-L <=> L-Alanine + L-Aspartate  (cytosol)
   Genes: FNEB6-bin-6_CDS_5776 or FNEB6-bin-6_CDS_5213

18. aminopeptidase, EC 3.4.13.18
   H2O + Ala-His <=> L-Alanine + L-Histidine  (cytosol)
   Genes: FNEB6-bin-6_CDS_5776 or FNEB6-bin-6_CDS_5213

19. methionyl_aminopeptidase
   H2O + H+ + met-L-ala-L <=> L-Alanine + L-Methionine  (cytosol)
   Genes: FNEB6-bin-6_CDS_5776 or FNEB6-bin-6_CDS_5213

20. L-Histidinol:NAD+ oxidoreductase, EC 1.1.1.23
   H2O + 2 NAD + L-Histidinol <=> 2 NADH + 3 H+ + L-Histidine  (cytosol)
   Genes: FNEB6-bin-6_CDS_7908

21. Gly-Leu aminopeptidase, EC 3.4.11.2
   H2O + Gly-Leu <=> Glycine + L-Leucine  (cytosol)
   Genes: FNEB6-bin-6_CDS_5776 or FNEB6-bin-6_CDS_5213

22. Glycodeoxycholate amidohydrolase, EC 3.5.1.24
   H2O + Glycodeoxycholate <=> Glycine + Deoxycholate  (cytosol)
   Genes: FNEB6-bin-6_CDS_8381

23. methionyl_aminopeptidase
   H2O + gly-asn-L <=> Glycine + L-Asparagine  (cytosol)
   Genes: FNEB6-bin-6_CDS_5776 or FNEB6-bin-6_CDS_5213

24. Taurodeoxycholate amidohydrolase, EC 3.5.1.24
   H2O + Taurodeoxycholate <=> Taurine + Deoxycholate  (cytosol)
   Genes: FNEB6-bin-6_CDS_8381

25. N(alpha)-Benzyloxycarbonyl-L-leucine urethanehydrolase, EC 3.5.1.64
   H2O + H+ + N(alpha)-Benzyloxycarbonyl-L-leucine <=> CO2 + L-Leucine + Phenylcarbinol  (cytosol)
   Genes: FNEB6-bin-6_CDS_6211

26. thiazole phosphate synthesis
   ATP + L-Tyrosine + L-Cysteine + 1-deoxy-D-xylulose5-phosphate => H2O + CO2 + PPi + AMP + L-Alanine + 2 H+ + 4-Methyl-5--2-phosphoethyl-thiazole + 4-Hydroxy-benzylalcohol  (cytosol)
   Genes: (FNEB6-bin-6_CDS_7469 or FNEB6-bin-6_CDS_5562 or FNEB6-bin-6_CDS_8565 or FNEB6-bin-6_CDS_8700 or FNEB6-bin-6_CDS_6515) and (FNEB6-bin-6_CDS_5696 or FNEB6-bin-6_CDS_8599)

27. Biotin-amide amidohydrolase, EC 3.5.1.12
   H2O + Biotin amide <=> NH3 + BIOT  (cytosol)
   Genes: FNEB6-bin-6_CDS_7572

28. FACOAL160(ISO), EC 6.2.1.3
   ATP + CoA + fa6 => PPi + AMP + fa6coa  (cytosol)
   Genes: FNEB6-bin-6_CDS_6889 or FNEB6-bin-6_CDS_6352

29. isohexadecanoyl-1-acylglycerol-3-phosphate O-acyltransferase, EC 2.3.1.51
   fa6coa + 1-isohexadecanoyl-sn-glycerol 3-phosphate => CoA + H+ + 1,2-diisohexadecanoyl-sn-glycerol 3-phosphate  (cytosol)
   Genes: FNEB6-bin-6_CDS_5179 or FNEB6-bin-6_CDS_5933 or FNEB6-bin-6_CDS_7418

30. isohexadecanoyl-phosphatidate cytidylyltransferase, EC 2.7.7.41
   CTP + 1,2-diisohexadecanoyl-sn-glycerol 3-phosphate <=> PPi + H+ + CDP-1,2-diisohexadecanoylglycerol  (cytosol)
   Genes: FNEB6-bin-6_CDS_5195

31. isohexadecanoyl-CDPdiacylglycerol-serine O-phosphatidyltransferase, EC 2.7.8.8
   L-Serine + CDP-1,2-diisohexadecanoylglycerol => CMP + 2 H+ + Diisohexadecanoylphosphatidylserine  (cytosol)
   Genes: FNEB6-bin-6_CDS_5524

32. isohexadecanoyl-phosphatidylserine decarboxylase, EC 4.1.1.65
   2 H+ + Diisohexadecanoylphosphatidylserine <=> CO2 + Diisohexadecanoylphosphatidylethanolamine  (cytosol)
   Genes: FNEB6-bin-6_CDS_5668

33. isohexadecanoyl-Diacylglycerol kinase, EC 2.7.1.107
   ATP + 1,2-Diisohexadecanoyl-sn-glycerol <=> ADP + 1,2-diisohexadecanoyl-sn-glycerol 3-phosphate  (cytosol)
   Genes: FNEB6-bin-6_CDS_7264

34. isohexadecanoyl-glycerol-3-phosphate O-acyltransferase, EC 2.3.1.15
   Glycerol-3-phosphate + fa6coa => CoA + 1-isohexadecanoyl-sn-glycerol 3-phosphate  (cytosol)
   Genes: FNEB6-bin-6_CDS_7053

35. 14-methyl-pentadecanoyl-ACP:[acyl-carrier-protein] transferase, EC 2.3.1.0
   CoA + H+ + 14-methyl-pentadecanoyl-ACP <=> fa6coa + ACP  (cytosol)
   Genes: FNEB6-bin-6_CDS_7049

36. Acyl carrier protein acetyltransferase
   CoA + Myristoyl-ACP <=> Myristoyl-CoA + ACP  (cytosol)
   Genes: FNEB6-bin-6_CDS_7049

37. myristoyl-glycerol-3-phosphate O-acyltransferase, EC 2.3.1.15
   Glycerol-3-phosphate + Myristoyl-CoA => CoA + 1-tetradecanoyl-sn-glycerol 3-phosphate  (cytosol)
   Genes: FNEB6-bin-6_CDS_7053

38. 1-tetradecanoyl-sn-glycerol 3-phosphate O-acyltransferase (n-C14:0), EC 2.3.1.51
   H+ + Myristoyl-ACP + 1-tetradecanoyl-sn-glycerol 3-phosphate => ACP + 1,2-ditetradecanoyl-sn-glycerol 3-phosphate  (cytosol)
   Genes: FNEB6-bin-6_CDS_7418 or FNEB6-bin-6_CDS_5933 or FNEB6-bin-6_CDS_5179

39. stearyl-ACP:[acyl-carrier-protein] transferase, EC 2.3.1.3
   CoA + Octodecanoyl-ACP <=> strcoa + ACP  (cytosol)
   Genes: FNEB6-bin-6_CDS_7049

40. stearoyl-1-acylglycerol-3-phosphate O-acyltransferase, EC 2.3.1.51
   H+ + strcoa + 1-octadecanoyl-sn-glycerol 3-phosphate => CoA + 1,2-dioctadecanoyl-sn-glycerol 3-phosphate  (cytosol)
   Genes: FNEB6-bin-6_CDS_5933 or FNEB6-bin-6_CDS_7418 or FNEB6-bin-6_CDS_5179

41. CDP-diacylglycerol synthetase (n-C18:0), EC 2.7.7.41
   CTP + 1,2-dioctadecanoyl-sn-glycerol 3-phosphate <=> PPi + H+ + CDP-1,2-dioctadecanoylglycerol  (cytosol)
   Genes: FNEB6-bin-6_CDS_5195

42. Phosphatidylserine syntase (n-C18:0), EC 2.7.8.8
   L-Serine + CDP-1,2-dioctadecanoylglycerol => CMP + 2 H+ + phosphatidylserine dioctadecanoyl  (cytosol)
   Genes: FNEB6-bin-6_CDS_5524

43. Phosphatidylserine decarboxylase (n-C18:0), EC 4.1.1.65
   2 H+ + phosphatidylserine dioctadecanoyl <=> CO2 + phosphatidylethanolamine dioctadecanoyl  (cytosol)
   Genes: FNEB6-bin-6_CDS_5668

44. diacylglycerol kinase (n-C18:0), EC 2.7.1.107
   ATP + 1,2-Diacyl-sn-glycerol dioctadecanoyl <=> ADP + 1,2-dioctadecanoyl-sn-glycerol 3-phosphate  (cytosol)
   Genes: FNEB6-bin-6_CDS_7264

45. 13-methyl-tetra-decanoyl-ACP:[acyl-carrier-protein] transferase, EC 2.3.1.0
   CoA + H+ + 13-methyl-tetra-decanoyl-ACP <=> fa3coa + ACP  (cytosol)
   Genes: FNEB6-bin-6_CDS_7049

46. isopentadecanoyl-glycerol-3-phosphate O-acyltransferase, EC 2.3.1.15
   Glycerol-3-phosphate + fa3coa => CoA + 1-isopentadecanoyl-sn-glycerol 3-phosphate  (cytosol)
   Genes: FNEB6-bin-6_CDS_7053

47. isopentadecanoyl-1-acylglycerol-3-phosphate O-acyltransferase, EC 2.3.1.51
   fa3coa + 1-isopentadecanoyl-sn-glycerol 3-phosphate => CoA + H+ + 1,2-diisopentadecanoyl-sn-glycerol 3-phosphate  (cytosol)
   Genes: FNEB6-bin-6_CDS_7418 or FNEB6-bin-6_CDS_5933 or FNEB6-bin-6_CDS_5179

48. isopentadecanoyl-Diacylglycerol kinase, EC 2.7.1.107
   ATP + 1,2-Diisopentadecanoyl-sn-glycerol <=> ADP + 1,2-diisopentadecanoyl-sn-glycerol 3-phosphate  (cytosol)
   Genes: FNEB6-bin-6_CDS_7264

49. isopentadecanoyl-phosphatidate cytidylyltransferase, EC 2.7.7.41
   CTP + 1,2-diisopentadecanoyl-sn-glycerol 3-phosphate <=> PPi + H+ + CDP-1,2-diisopentadecanoylglycerol  (cytosol)
   Genes: FNEB6-bin-6_CDS_5195

50. isopentadecanoyl-CDPdiacylglycerol-serine O-phosphatidyltransferase, EC 2.7.8.8
   L-Serine + CDP-1,2-diisopentadecanoylglycerol => CMP + 2 H+ + Diisopentadecanoylphosphatidylserine  (cytosol)
   Genes: FNEB6-bin-6_CDS_5524

51. isopentadecanoyl-phosphatidylserine decarboxylase, EC 4.1.1.65
   2 H+ + Diisopentadecanoylphosphatidylserine <=> CO2 + Diisopentadecanoylphosphatidylethanolamine  (cytosol)
   Genes: FNEB6-bin-6_CDS_5668

52. 2-methylbutanoyl-CoA:[acyl-carrier-protein] transferase, EC 2.3.1.0
   2-Methylbutyryl-CoA + ACP <=> CoA + 2-methylbutyryl-ACP  (cytosol)
   Genes: FNEB6-bin-6_CDS_7049

53. 4-methyl-3-oxo-hexanoyl-ACP:malonyl-[acyl-carrier-protein] C-acyltransferase (decarboxylating), EC 2.3.1.0
   H+ + Malonyl-acyl-carrierprotein- + 2-methylbutyryl-ACP => CO2 + ACP + 4-methyl-3-oxo-hexanoyl-ACP  (cytosol)
   Genes: (FNEB6-bin-6_CDS_5082 or FNEB6-bin-6_CDS_7425 or FNEB6-bin-6_CDS_7430 or FNEB6-bin-6_CDS_7624) and (FNEB6-bin-6_CDS_7064 or FNEB6-bin-6_CDS_7123)

54. 2-methylpropionyl-CoA:[acyl-carrier-protein] transferase, EC 2.3.1.0
   Isobutyryl-CoA + ACP <=> CoA + isobutyryl-ACP  (cytosol)
   Genes: FNEB6-bin-6_CDS_7049

55. 2-methylpropionyl-ACP:malonyl-[acyl-carrier-protein] C-acyltransferase (decarboxylating), EC 2.3.1.0
   H+ + Malonyl-acyl-carrierprotein- + isobutyryl-ACP => CO2 + ACP + 4-methyl-3-oxo-pentanoyl-ACP  (cytosol)
   Genes: (FNEB6-bin-6_CDS_7430 or FNEB6-bin-6_CDS_7624 or FNEB6-bin-6_CDS_7425 or FNEB6-bin-6_CDS_5082) and (FNEB6-bin-6_CDS_7064 or FNEB6-bin-6_CDS_7123)

56. 14-methyl-hexa-decanoyl-ACP:[acyl-carrier-protein] transferase, EC 2.3.1.0
   CoA + H+ + 14-methyl-hexa-decanoyl-ACP <=> fa12coa + ACP  (cytosol)
   Genes: FNEB6-bin-6_CDS_7049

57. anteisoheptadecanoyl-1-acylglycerol-3-phosphate O-acyltransferase, EC 2.3.1.51
   fa12coa + 1-anteisoheptadecanoyl-sn-glycerol 3-phosphate => CoA + H+ + 1,2-dianteisoheptadecanoyl-sn-glycerol 3-phosphate  (cytosol)
   Genes: FNEB6-bin-6_CDS_5933 or FNEB6-bin-6_CDS_7418 or FNEB6-bin-6_CDS_5179

58. anteisoheptadecanoyl-Diacylglycerol kinase, EC 2.7.1.107
   ATP + 1,2-Dianteisoheptadecanoyl-sn-glycerol <=> ADP + 1,2-dianteisoheptadecanoyl-sn-glycerol 3-phosphate  (cytosol)
   Genes: FNEB6-bin-6_CDS_7264

59. anteisoheptadecanoyl-phosphatidate cytidylyltransferase, EC 2.7.7.41
   CTP + 1,2-dianteisoheptadecanoyl-sn-glycerol 3-phosphate <=> PPi + H+ + CDP-1,2-dianteisoheptadecanoylglycerol  (cytosol)
   Genes: FNEB6-bin-6_CDS_5195

60. anteisoheptadecanoyl-CDPdiacylglycerol-serine O-phosphatidyltransferase, EC 2.7.8.8
   L-Serine + CDP-1,2-dianteisoheptadecanoylglycerol => CMP + 2 H+ + Dianteisoheptadecanoylphosphatidylserine  (cytosol)
   Genes: FNEB6-bin-6_CDS_5524

61. anteisoheptadecanoyl-phosphatidylserine decarboxylase, EC 4.1.1.65
   2 H+ + Dianteisoheptadecanoylphosphatidylserine <=> CO2 + Dianteisoheptadecanoylphosphatidylethanolamine  (cytosol)
   Genes: FNEB6-bin-6_CDS_5668

62. anteisoheptadecanoyl-glycerol-3-phosphate O-acyltransferase, EC 2.3.1.15
   Glycerol-3-phosphate + fa12coa => CoA + 1-anteisoheptadecanoyl-sn-glycerol 3-phosphate  (cytosol)
   Genes: FNEB6-bin-6_CDS_7053

63. 12-methyl-tetra-decanoyl-ACP:[acyl-carrier-protein] transferase, EC 2.3.1.0
   CoA + H+ + 12-methyl-tetra-decanoyl-ACP <=> fa4coa + ACP  (cytosol)
   Genes: FNEB6-bin-6_CDS_7049

64. anteisopentadecanoyl-glycerol-3-phosphate O-acyltransferase, EC 2.3.1.15
   Glycerol-3-phosphate + fa4coa => CoA + 1-anteisopentadecanoyl-sn-glycerol 3-phosphate  (cytosol)
   Genes: FNEB6-bin-6_CDS_7053

65. anteisopentadecanoyl-1-acylglycerol-3-phosphate O-acyltransferase, EC 2.3.1.51
   fa4coa + 1-anteisopentadecanoyl-sn-glycerol 3-phosphate => CoA + H+ + 1,2-dianteisopentadecanoyl-sn-glycerol 3-phosphate  (cytosol)
   Genes: FNEB6-bin-6_CDS_5179 or FNEB6-bin-6_CDS_5933 or FNEB6-bin-6_CDS_7418

66. anteisopentadecanoyl-phosphatidate cytidylyltransferase, EC 2.7.7.41
   CTP + 1,2-dianteisopentadecanoyl-sn-glycerol 3-phosphate <=> PPi + H+ + CDP-1,2-dianteisopentadecanoylglycerol  (cytosol)
   Genes: FNEB6-bin-6_CDS_5195

67. anteisopentadecanoyl-CDPdiacylglycerol-serine O-phosphatidyltransferase, EC 2.7.8.8
   L-Serine + CDP-1,2-dianteisopentadecanoylglycerol => CMP + 2 H+ + Dianteisopentadecanoylphosphatidylserine  (cytosol)
   Genes: FNEB6-bin-6_CDS_5524

68. anteisopentadecanoyl-phosphatidylserine decarboxylase, EC 4.1.1.65
   2 H+ + Dianteisopentadecanoylphosphatidylserine <=> CO2 + Dianteisopentadecanoylphosphatidylethanolamine  (cytosol)
   Genes: FNEB6-bin-6_CDS_5668

69. anteisopentadecanoyl-Diacylglycerol kinase, EC 2.7.1.107
   ATP + 1,2-Dianteisopentadecanoyl-sn-glycerol <=> ADP + 1,2-dianteisopentadecanoyl-sn-glycerol 3-phosphate  (cytosol)
   Genes: FNEB6-bin-6_CDS_7264

70. 12-methyl-tridecanoyl-ACP:[acyl-carrier-protein] transferase, EC 2.3.1.0
   CoA + H+ + 12-methyl-tridecanoyl-ACP <=> fa1coa + ACP  (cytosol)
   Genes: FNEB6-bin-6_CDS_7049

71. isotetradecanoyl-1-acylglycerol-3-phosphate O-acyltransferase, EC 2.3.1.51
   fa1coa + 1-isotetradecanoyl-sn-glycerol 3-phosphate => CoA + H+ + 1,2-diisotetradecanoyl-sn-glycerol 3-phosphate  (cytosol)
   Genes: FNEB6-bin-6_CDS_7418 or FNEB6-bin-6_CDS_5933 or FNEB6-bin-6_CDS_5179

72. isotetradecanoyl-phosphatidate cytidylyltransferase, EC 2.7.7.41
   CTP + 1,2-diisotetradecanoyl-sn-glycerol 3-phosphate <=> PPi + H+ + CDP-1,2-diisotetradecanoylglycerol  (cytosol)
   Genes: FNEB6-bin-6_CDS_5195

73. isotetradecanoyl-CDPdiacylglycerol-serine O-phosphatidyltransferase, EC 2.7.8.8
   L-Serine + CDP-1,2-diisotetradecanoylglycerol => CMP + 2 H+ + Diisotetradecanoylphosphatidylserine  (cytosol)
   Genes: FNEB6-bin-6_CDS_5524

74. isotetradecanoyl-phosphatidylserine decarboxylase, EC 4.1.1.65
   2 H+ + Diisotetradecanoylphosphatidylserine <=> CO2 + Diisotetradecanoylphosphatidylethanolamine  (cytosol)
   Genes: FNEB6-bin-6_CDS_5668

75. isotetradecanoyl-Diacylglycerol kinase, EC 2.7.1.107
   ATP + 1,2-Diisotetradecanoyl-sn-glycerol <=> ADP + 1,2-diisotetradecanoyl-sn-glycerol 3-phosphate  (cytosol)
   Genes: FNEB6-bin-6_CDS_7264

76. isotetradecanoyl-glycerol-3-phosphate O-acyltransferase, EC 2.3.1.15
   Glycerol-3-phosphate + fa1coa => CoA + 1-isotetradecanoyl-sn-glycerol 3-phosphate  (cytosol)
   Genes: FNEB6-bin-6_CDS_7053

77. 15-methyl-hexa-decanoyl-ACP:[acyl-carrier-protein] transferase, EC 2.3.1.0
   CoA + H+ + 15-methyl-hexa-decanoyl-ACP <=> fa11coa + ACP  (cytosol)
   Genes: FNEB6-bin-6_CDS_7049

78. isoheptadecanoyl-glycerol-3-phosphate O-acyltransferase, EC 2.3.1.15
   Glycerol-3-phosphate + fa11coa => CoA + 1-isoheptadecanoyl-sn-glycerol 3-phosphate  (cytosol)
   Genes: FNEB6-bin-6_CDS_7053

79. isoheptadecanoyl-1-acylglycerol-3-phosphate O-acyltransferase, EC 2.3.1.51
   fa11coa + 1-isoheptadecanoyl-sn-glycerol 3-phosphate => CoA + H+ + 1,2-diisoheptadecanoyl-sn-glycerol 3-phosphate  (cytosol)
   Genes: FNEB6-bin-6_CDS_5933 or FNEB6-bin-6_CDS_7418 or FNEB6-bin-6_CDS_5179

80. isoheptadecanoyl-Diacylglycerol kinase, EC 2.7.1.107
   ATP + 1,2-Diisoheptadecanoyl-sn-glycerol <=> ADP + 1,2-diisoheptadecanoyl-sn-glycerol 3-phosphate  (cytosol)
   Genes: FNEB6-bin-6_CDS_7264

81. isoheptadecanoyl-phosphatidate cytidylyltransferase, EC 2.7.7.41
   CTP + 1,2-diisoheptadecanoyl-sn-glycerol 3-phosphate <=> PPi + H+ + CDP-1,2-diisoheptadecanoylglycerol  (cytosol)
   Genes: FNEB6-bin-6_CDS_5195

82. isoheptadecanoyl-CDPdiacylglycerol-serine O-phosphatidyltransferase, EC 2.7.8.8
   L-Serine + CDP-1,2-diisoheptadecanoylglycerol => CMP + 2 H+ + Diisoheptadecanoylphosphatidylserine  (cytosol)
   Genes: FNEB6-bin-6_CDS_5524

83. isoheptadecanoyl-phosphatidylserine decarboxylase, EC 4.1.1.65
   2 H+ + Diisoheptadecanoylphosphatidylserine <=> CO2 + Diisoheptadecanoylphosphatidylethanolamine  (cytosol)
   Genes: FNEB6-bin-6_CDS_5668

84. 3-methylbutanoyl-CoA:[acyl-carrier-protein] transferase, EC 2.3.1.0
   Isovaleryl-CoA + ACP <=> CoA + isovaleryl-ACP  (cytosol)
   Genes: FNEB6-bin-6_CDS_7049

85. 3-methylbutanoyl-ACP:malonyl-[acyl-carrier-protein] C-acyltransferase (decarboxylating), EC 2.3.1.0
   H+ + Malonyl-acyl-carrierprotein- + isovaleryl-ACP => CO2 + ACP + 5-methyl-3-oxo-hexanoyl-ACP  (cytosol)
   Genes: (FNEB6-bin-6_CDS_5082 or FNEB6-bin-6_CDS_7425 or FNEB6-bin-6_CDS_7624 or FNEB6-bin-6_CDS_7430) and (FNEB6-bin-6_CDS_7064 or FNEB6-bin-6_CDS_7123)

86. 5-methyl-3-oxo-hexanoyl-ACP:NADP+ oxidoreductase, EC 1.1.1.0
   NADPH + H+ + 5-methyl-3-oxo-hexanoyl-ACP <=> NADP + 5-methyl-3-hydroxy-hexanoyl-ACP  (cytosol)
   Genes: FNEB6-bin-6_CDS_7427 or FNEB6-bin-6_CDS_8137 or FNEB6-bin-6_CDS_4865 or FNEB6-bin-6_CDS_7436 or FNEB6-bin-6_CDS_5706 or FNEB6-bin-6_CDS_8203 or FNEB6-bin-6_CDS_5417 or FNEB6-bin-6_CDS_7670 or FNEB6-bin-6_CDS_8101 or FNEB6-bin-6_CDS_6382 or FNEB6-bin-6_CDS_8123 or FNEB6-bin-6_CDS_7424

87. 4-methyl-3-oxo-pentanoyl-ACP:NADP+ oxidoreductase, EC 1.1.1.0
   NADPH + H+ + 4-methyl-3-oxo-pentanoyl-ACP <=> NADP + 4-methyl-3-hydroxy-pentanoyl-ACP  (cytosol)
   Genes: FNEB6-bin-6_CDS_7424 or FNEB6-bin-6_CDS_8123 or FNEB6-bin-6_CDS_6382 or FNEB6-bin-6_CDS_8101 or FNEB6-bin-6_CDS_5706 or FNEB6-bin-6_CDS_8203 or FNEB6-bin-6_CDS_5417 or FNEB6-bin-6_CDS_7670 or FNEB6-bin-6_CDS_8137 or FNEB6-bin-6_CDS_7427 or FNEB6-bin-6_CDS_4865 or FNEB6-bin-6_CDS_7436

88. 4-methyl-3-oxo-hexanoyl-ACP:NADP+ oxidoreductase, EC 1.1.1.0
   NADPH + H+ + 4-methyl-3-oxo-hexanoyl-ACP <=> NADP + 4-methyl-3-hydroxy-hexanoyl-ACP  (cytosol)
   Genes: FNEB6-bin-6_CDS_7427 or FNEB6-bin-6_CDS_8137 or FNEB6-bin-6_CDS_4865 or FNEB6-bin-6_CDS_7436 or FNEB6-bin-6_CDS_5706 or FNEB6-bin-6_CDS_5417 or FNEB6-bin-6_CDS_7670 or FNEB6-bin-6_CDS_8203 or FNEB6-bin-6_CDS_8101 or FNEB6-bin-6_CDS_6382 or FNEB6-bin-6_CDS_8123 or FNEB6-bin-6_CDS_7424

89. CDP-diacylglycerol synthetase (n-C14:0), EC 2.7.7.41
   CTP + 1,2-ditetradecanoyl-sn-glycerol 3-phosphate <=> PPi + H+ + CDP-1,2-ditetradecanoylglycerol  (cytosol)
   Genes: FNEB6-bin-6_CDS_5195

90. Phosphatidylserine syntase (n-C14:0), EC 2.7.8.8
   L-Serine + CDP-1,2-ditetradecanoylglycerol => CMP + 2 H+ + phosphatidylserine ditetradecanoyl  (cytosol)
   Genes: FNEB6-bin-6_CDS_5524

91. Phosphatidylserine decarboxylase (n-C14:0), EC 4.1.1.65
   2 H+ + phosphatidylserine ditetradecanoyl <=> CO2 + phosphatidylethanolamine ditetradecanoyl  (cytosol)
   Genes: FNEB6-bin-6_CDS_5668

92. diacylglycerol kinase (n-C14:0), EC 2.7.1.107
   ATP + 1,2-Diacyl-sn-glycerol ditetradecanoyl <=> ADP + 1,2-ditetradecanoyl-sn-glycerol 3-phosphate  (cytosol)
   Genes: FNEB6-bin-6_CDS_7264

93. myristoyl-1-acylglycerol-3-phosphate O-acyltransferase, EC 2.3.1.51
   H+ + Myristoyl-CoA + 1-tetradecanoyl-sn-glycerol 3-phosphate => CoA + 1,2-ditetradecanoyl-sn-glycerol 3-phosphate  (cytosol)
   Genes: FNEB6-bin-6_CDS_5933 or FNEB6-bin-6_CDS_7418 or FNEB6-bin-6_CDS_5179

94. 7-methyl-trans-oct-2-enoyl-ACP:NAD+ oxidoreductase (A-specific), EC 1.3.1.0
   NADH + H+ + 7-methyl-trans-oct-2-enoyl-ACP => NAD + 7-methyl-octanoyl-ACP  (cytosol)
   Genes: FNEB6-bin-6_CDS_5144

95. 7-methyl-octanoyl-ACP:malonyl-[acyl-carrier-protein] C-acyltransferase (decarboxylating), EC 2.3.1.0
   H+ + Malonyl-acyl-carrierprotein- + 7-methyl-octanoyl-ACP => CO2 + ACP + 9-methyl-3-oxo-decanoyl-ACP  (cytosol)
   Genes: (FNEB6-bin-6_CDS_7064 or FNEB6-bin-6_CDS_7123) and (FNEB6-bin-6_CDS_5082 or FNEB6-bin-6_CDS_7425 or FNEB6-bin-6_CDS_7624 or FNEB6-bin-6_CDS_7430)

96. 9-methyl-3-oxo-decanoyl-ACP:NADP+ oxidoreductase, EC 1.1.1.0
   NADPH + H+ + 9-methyl-3-oxo-decanoyl-ACP <=> NADP + 9-methyl-3-hydroxy-decanoyl-ACP  (cytosol)
   Genes: FNEB6-bin-6_CDS_8101 or FNEB6-bin-6_CDS_6382 or FNEB6-bin-6_CDS_8123 or FNEB6-bin-6_CDS_7424 or FNEB6-bin-6_CDS_7427 or FNEB6-bin-6_CDS_8137 or FNEB6-bin-6_CDS_4865 or FNEB6-bin-6_CDS_7436 or FNEB6-bin-6_CDS_5706 or FNEB6-bin-6_CDS_5417 or FNEB6-bin-6_CDS_7670 or FNEB6-bin-6_CDS_8203

97. anteisoheptadecanoyl-lipoteichoic acid synthesis (n=24), linked, N-acetylglucosamine substituted, EC 2.7.8.-
   24 UDP-N-acetylglucosamine + Anteisoheptadecanoyllipoteichoic acid (n=24), linked, unsubstituted <=> 24 UDP + Anteisoheptadecanoyllipoteichoic acid (n=24), linked, N-acetyl-D-glucosamine  (cytosol)
   Genes: FNEB6-bin-6_CDS_6095 or FNEB6-bin-6_CDS_6911

98. citrate_hydroxymutase, EC 4.2.1.3
   Citrate <=> Isocitrate  (cytosol)
   Genes: FNEB6-bin-6_CDS_7938

99. ATP:guanidinoethyyl-methyl-phosphate phosphotransferase, EC 2.7.3.7
   ATP + Guanidinoethyl methyl phosphate <=> ADP + H+ + N'-Phosphoguanidinoethyl methyl phosphate  (cytosol)
   Genes: FNEB6-bin-6_CDS_6765

100. Sulfate adenyltransferase
   H2O + ATP + GTP + Sulfate <=> Phosphate + PPi + GDP + H+ + APS  (cytosol)
   Genes: FNEB6-bin-6_CDS_5836 and FNEB6-bin-6_CDS_5837

101. AMP sulfite thioredoxin disulfide oxidoreductaseadenosine 5 phosphosulfate forming, EC 1.8.4.10
   APS + trdrd => AMP + H+ + Sulfite + trdox  (cytosol)
   Genes: FNEB6-bin-6_CDS_5835 and FNEB6-bin-6_CDS_5835

102. peptide-methionine:thioredoxin-disulfide S-oxidoreductase, EC 1.8.4.12
   H2O + trdox + Peptide-L-methionine <=> trdrd + Peptide-L-methionine (R)-S-oxide  (cytosol)
   Genes: FNEB6-bin-6_CDS_8393 or FNEB6-bin-6_CDS_7173

103. O3 acetyl L serine thiosulfate 2 amino 2 carboxyethyltransferase reducing L cysteine forming, EC 2.5.1.47, 2.5.1.49
   H2S2O3 + O-Acetyl-L-serine + trdrd => Acetate + H+ + Sulfite + L-Cysteine + trdox  (cytosol)
   Genes: FNEB6-bin-6_CDS_4832

104. hydrogen peroxide reductase (thioredoxin), EC 1.11.1.-
   H2O2 + trdrd => 2 H2O + trdox  (cytosol)
   Genes: FNEB6-bin-6_CDS_7164 or FNEB6-bin-6_CDS_8154

105. O-Succinylbenzoyl-CoA 1,4-dihydroxy-2-naphthoate-lyase, EC 4.1.3.36
   Succinylbenzoyl-CoA => CoA + 1-4-Dihydroxy-2-naphthoate  (cytosol)
   Genes: FNEB6-bin-6_CDS_7784 or FNEB6-bin-6_CDS_4620

106. ATP:D-ribose-5-phosphate 1-phosphotransferase, EC 2.7.1.18
   ATP + H+ + ribose-5-phosphate <=> ADP + Ribose 1,5-bisphosphate  (cytosol)
   Genes: FNEB6-bin-6_CDS_6069

107. succinate dehyrdogenase
   FADH2 + Ubiquinone-8 => FAD + H+ + Ubiquinol-8  (cytosol)
   Genes: FNEB6-bin-6_CDS_7154 and FNEB6-bin-6_CDS_7153

108. 15-methyl-trans-hexa-dec-2-enoyl-ACP:NAD+ oxidoreductase (A-specific), EC 1.3.1.0
   NADH + H+ + 15-methyl-trans-hexa-dec-2-enoyl-ACP => NAD + 15-methyl-hexa-decanoyl-ACP  (cytosol)
   Genes: FNEB6-bin-6_CDS_5144

109. Lactose galactohydrolase, EC 3.2.1.108, 3.2.1.23
   H2O + LACT <=> D-Glucose + Galactose  (cytosol)
   Genes: (FNEB6-bin-6_CDS_8100 or FNEB6-bin-6_CDS_4843 or FNEB6-bin-6_CDS_8556 or FNEB6-bin-6_CDS_8539) or (FNEB6-bin-6_CDS_8539 or FNEB6-bin-6_CDS_4843 or FNEB6-bin-6_CDS_8100 or FNEB6-bin-6_CDS_8556)

110. D glucose aldose ketose isomerase, EC 5.3.1.5
   D-Glucose <=> D-Fructose  (cytosol)
   Genes: FNEB6-bin-6_CDS_5255 or FNEB6-bin-6_CDS_6640

111. beta-glucosidase (methyl-alpha-D-glucoside), EC 3.2.1.21
   H2O + alpha-Methyl-D-glucoside <=> D-Glucose + Methanol  (cytosol)
   Genes: FNEB6-bin-6_CDS_8538 or FNEB6-bin-6_CDS_5722 or FNEB6-bin-6_CDS_8157 or FNEB6-bin-6_CDS_5023 or FNEB6-bin-6_CDS_8750 or FNEB6-bin-6_CDS_7936 or FNEB6-bin-6_CDS_5434 or FNEB6-bin-6_CDS_6008 or FNEB6-bin-6_CDS_5716

112. beta-glucosidase, EC 3.2.1.21
   H2O + beta-Methylglucoside <=> D-Glucose + Methanol  (cytosol)
   Genes: FNEB6-bin-6_CDS_8157 or FNEB6-bin-6_CDS_7936 or FNEB6-bin-6_CDS_5023 or FNEB6-bin-6_CDS_8750 or FNEB6-bin-6_CDS_5434 or FNEB6-bin-6_CDS_5716 or FNEB6-bin-6_CDS_6008 or FNEB6-bin-6_CDS_8538 or FNEB6-bin-6_CDS_5722

113. methanol hydrogen peroxide oxidoreductase, EC 1.11.1.21, 1.11.1.6, 1.11.1.7
   H2O2 + Methanol <=> 2 H2O + Formaldehyde  (cytosol)
   Genes: FNEB6-bin-6_CDS_7162 or FNEB6-bin-6_CDS_7162

114. formaldehyde:NAD+ oxidoreductase (mycothiol-formylating), EC 1.2.1.-, 1.2.1.66
   NAD + Formaldehyde + Mycothiol <=> NADH + H+ + S-Formylmycothiol  (cytosol)
   Genes: FNEB6-bin-6_CDS_6342

115. 2 dehydropantoate formaldehyde lyase 3 methyl 2 oxobutanoate forming, EC 2.1.2.11, 4.1.2.12
   2-Dehydropantoate <=> Formaldehyde + 3-Methyl-2-oxobutanoate  (cytosol)
   Genes: FNEB6-bin-6_CDS_5602

116. Gal beta1 3GalNAc beta1 4Gal beta1 4Glc beta1 1Cer galactohydrolase, EC 3.2.1.23
   H2O + GA1 <=> Galactose + GA2  (cytosol)
   Genes: FNEB6-bin-6_CDS_8539 or FNEB6-bin-6_CDS_8556 or FNEB6-bin-6_CDS_8100 or FNEB6-bin-6_CDS_4843

117. rxn06752, EC 3.2.1.18
   H2O + GM2 <=> Neu5Ac + GA2  (cytosol)
   Genes: FNEB6-bin-6_CDS_5434 or FNEB6-bin-6_CDS_6008 or FNEB6-bin-6_CDS_5716 or FNEB6-bin-6_CDS_8157 or FNEB6-bin-6_CDS_7936 or FNEB6-bin-6_CDS_5023 or FNEB6-bin-6_CDS_8750 or FNEB6-bin-6_CDS_8538 or FNEB6-bin-6_CDS_5722

118. rxn06394, EC 3.2.1.18
   Neu5Ac + LacCer <=> H2O + GM3  (cytosol)
   Genes: FNEB6-bin-6_CDS_8538 or FNEB6-bin-6_CDS_5722 or FNEB6-bin-6_CDS_8157 or FNEB6-bin-6_CDS_7936 or FNEB6-bin-6_CDS_8750 or FNEB6-bin-6_CDS_5023 or FNEB6-bin-6_CDS_5434 or FNEB6-bin-6_CDS_5716 or FNEB6-bin-6_CDS_6008

119. rxn03467, EC 3.2.1.18
   H2O + GT1b <=> Neu5Ac + GD1b  (cytosol)
   Genes: FNEB6-bin-6_CDS_8538 or FNEB6-bin-6_CDS_5722 or FNEB6-bin-6_CDS_8157 or FNEB6-bin-6_CDS_8750 or FNEB6-bin-6_CDS_5023 or FNEB6-bin-6_CDS_7936 or FNEB6-bin-6_CDS_5434 or FNEB6-bin-6_CDS_5716 or FNEB6-bin-6_CDS_6008

120. rxn06760, EC 3.2.1.18
   Neu5Ac + GM1 <=> H2O + GD1a  (cytosol)
   Genes: FNEB6-bin-6_CDS_8538 or FNEB6-bin-6_CDS_5722 or FNEB6-bin-6_CDS_8157 or FNEB6-bin-6_CDS_5023 or FNEB6-bin-6_CDS_8750 or FNEB6-bin-6_CDS_7936 or FNEB6-bin-6_CDS_5434 or FNEB6-bin-6_CDS_5716 or FNEB6-bin-6_CDS_6008

121. Acylneuraminyl hydrolase, EC 3.2.1.18
   Neu5Ac + GT1b <=> H2O + GQ1  (cytosol)
   Genes: FNEB6-bin-6_CDS_6008 or FNEB6-bin-6_CDS_5716 or FNEB6-bin-6_CDS_5434 or FNEB6-bin-6_CDS_7936 or FNEB6-bin-6_CDS_5023 or FNEB6-bin-6_CDS_8750 or FNEB6-bin-6_CDS_8157 or FNEB6-bin-6_CDS_5722 or FNEB6-bin-6_CDS_8538

122. ATP:nucleoside-phosphate phosphotransferase, EC 2.7.4.4
   ATP + Nucleoside phosphate <=> ADP + NDP  (cytosol)
   Genes: FNEB6-bin-6_CDS_6293

123. S Adenosyl L methionine tRNA uridine 3 3 amino 3 carboxypropyltransferase, EC 2.5.1.25
   S-Adenosyl-L-methionine + tRNA uridine <=> 2 H+ + 5-Methylthioadenosine + tRNA 3-(3-amino-3-carboxypropyl)-uridine  (cytosol)
   Genes: FNEB6-bin-6_CDS_6509

124. L-Serine hydro-lyase (adding homocysteine), EC 4.2.1.22
   L-Serine + Homocysteine <=> H2O + Cystathionine  (cytosol)
   Genes: FNEB6-bin-6_CDS_8609 or FNEB6-bin-6_CDS_8609

125. diacylglycerol kinase (n-C14:1), EC 2.7.1.107
   ATP + 1,2-Diacyl-sn-glycerol ditetradec-7-enoyl <=> ADP + 1,2-ditetradec-7-enoyl-sn-glycerol 3-phosphate  (cytosol)
   Genes: FNEB6-bin-6_CDS_7264

126. CDP-diacylglycerol synthetase (n-C14:1), EC 2.7.7.41
   CTP + 1,2-ditetradec-7-enoyl-sn-glycerol 3-phosphate <=> PPi + H+ + CDP-1,2-ditetradec-7-enoylglycerol  (cytosol)
   Genes: FNEB6-bin-6_CDS_5195

127. Phosphatidylserine syntase (n-C14:1), EC 2.7.8.8
   L-Serine + CDP-1,2-ditetradec-7-enoylglycerol => CMP + 2 H+ + phosphatidylserine ditetradec-7-enoyl  (cytosol)
   Genes: FNEB6-bin-6_CDS_5524

128. Phosphatidylserine decarboxylase (n-C14:1), EC 4.1.1.65
   2 H+ + phosphatidylserine ditetradec-7-enoyl <=> CO2 + phosphatidylethanolamine ditetradec-7-enoyl  (cytosol)
   Genes: FNEB6-bin-6_CDS_5668

129. 6-methyl-trans-oct-2-enoyl-ACP:NAD+ oxidoreductase (A-specific), EC 1.3.1.0
   NADH + H+ + 6-methyl-trans-oct-2-enoyl-ACP => NAD + 6-methyl-octanoyl-ACP  (cytosol)
   Genes: FNEB6-bin-6_CDS_5144

130. 6-methyl-octanoyl-ACP:malonyl-[acyl-carrier-protein] C-acyltransferase (decarboxylating), EC 2.3.1.0
   H+ + Malonyl-acyl-carrierprotein- + 6-methyl-octanoyl-ACP => CO2 + ACP + 8-methyl-3-oxo-decanoyl-ACP  (cytosol)
   Genes: (FNEB6-bin-6_CDS_7624 or FNEB6-bin-6_CDS_7430 or FNEB6-bin-6_CDS_5082 or FNEB6-bin-6_CDS_7425) and (FNEB6-bin-6_CDS_7064 or FNEB6-bin-6_CDS_7123)

131. 8-methyl-3-oxo-decanoyl-ACP:NADP+ oxidoreductase, EC 1.1.1.0
   NADPH + H+ + 8-methyl-3-oxo-decanoyl-ACP <=> NADP + 8-methyl-3-hydroxy-decanoyl-ACP  (cytosol)
   Genes: FNEB6-bin-6_CDS_5417 or FNEB6-bin-6_CDS_8203 or FNEB6-bin-6_CDS_7670 or FNEB6-bin-6_CDS_5706 or FNEB6-bin-6_CDS_7436 or FNEB6-bin-6_CDS_4865 or FNEB6-bin-6_CDS_8137 or FNEB6-bin-6_CDS_7427 or FNEB6-bin-6_CDS_8101 or FNEB6-bin-6_CDS_6382 or FNEB6-bin-6_CDS_7424 or FNEB6-bin-6_CDS_8123

132. Glycerophosphodiester phosphodiesterase (Glycerophosphoglycerol), EC 3.1.4.46
   H2O + Glycerophosphoglycerol => H+ + Glycerol-3-phosphate + Glycerol  (cytosol)
   Genes: FNEB6-bin-6_CDS_7722 or FNEB6-bin-6_CDS_5811

133. glycerol-3-phosphate acyltransferase (C18:0), EC 2.3.1.15
   Glycerol-3-phosphate + Octadecanoyl-ACP => ACP + 1-octadecanoyl-sn-glycerol 3-phosphate  (cytosol)
   Genes: FNEB6-bin-6_CDS_7053

134. 1-octadecanoyl-sn-glycerol 3-phosphate O-acyltransferase (n-C18:0), EC 2.3.1.51
   H+ + Octadecanoyl-ACP + 1-octadecanoyl-sn-glycerol 3-phosphate => ACP + 1,2-dioctadecanoyl-sn-glycerol 3-phosphate  (cytosol)
   Genes: FNEB6-bin-6_CDS_5179 or FNEB6-bin-6_CDS_7418 or FNEB6-bin-6_CDS_5933

135. glycerol-3-phosphate acyltransferase (C12:0), EC 2.3.1.15
   Glycerol-3-phosphate + Dodecanoyl-ACP => ACP + 1-dodecanoyl-sn-glycerol 3-phosphate  (cytosol)
   Genes: FNEB6-bin-6_CDS_7053

136. 1-tetradecanoyl-sn-glycerol 3-phosphate O-acyltransferase (n-C12:0), EC 2.3.1.51
   H+ + Dodecanoyl-ACP + 1-dodecanoyl-sn-glycerol 3-phosphate => ACP + 1,2-didodecanoyl-sn-glycerol 3-phosphate  (cytosol)
   Genes: FNEB6-bin-6_CDS_5933 or FNEB6-bin-6_CDS_7418 or FNEB6-bin-6_CDS_5179

137. CDP-diacylglycerol synthetase (n-C12:0), EC 2.7.7.41
   CTP + 1,2-didodecanoyl-sn-glycerol 3-phosphate <=> PPi + H+ + CDP-1,2-didodecanoylglycerol  (cytosol)
   Genes: FNEB6-bin-6_CDS_5195

138. Phosphatidylserine syntase (n-C12:0), EC 2.7.8.8
   L-Serine + CDP-1,2-didodecanoylglycerol => CMP + 2 H+ + phosphatidylserine didodecanoyl  (cytosol)
   Genes: FNEB6-bin-6_CDS_5524

139. Phosphatidylserine decarboxylase (n-C12:0), EC 4.1.1.65
   2 H+ + phosphatidylserine didodecanoyl <=> CO2 + phosphatidylethanolamine didodecanoyl  (cytosol)
   Genes: FNEB6-bin-6_CDS_5668

140. diacylglycerol kinase (n-C12:0), EC 2.7.1.107
   ATP + 1,2-Diacyl-sn-glycerol didodecanoyl <=> ADP + 1,2-didodecanoyl-sn-glycerol 3-phosphate  (cytosol)
   Genes: FNEB6-bin-6_CDS_7264

141. glycerol-3-phosphate dehydrogenase (menaquinone-8), EC 1.1.99.5
   Glycerol-3-phosphate + Menaquinone 8 => Glycerone-phosphate + Menaquinol 8  (cytosol)
   Genes: FNEB6-bin-6_CDS_4691

142. Glycerone phosphate phosphohydrolase (alkaline optimum), EC 3.1.3.1, 3.1.3.2
   H2O + Glycerone-phosphate => Phosphate + Glycerone  (cytosol)
   Genes: FNEB6-bin-6_CDS_8578 or FNEB6-bin-6_CDS_8719

143. fumarate reductase, EC 1.3.99.1
   Fumarate + Menaquinol 8 <=> Succinate + Menaquinone 8  (cytosol)
   Genes: FNEB6-bin-6_CDS_7154 or (FNEB6-bin-6_CDS_7154 and FNEB6-bin-6_CDS_7153)

144. fumarate reductase, EC 1.3.99.1
   Fumarate + 2-Demethylmenaquinol 8 <=> Succinate + 2-Demethylmenaquinone 8  (cytosol)
   Genes: FNEB6-bin-6_CDS_7154 or (FNEB6-bin-6_CDS_7153 and FNEB6-bin-6_CDS_7154)

145. Peptide L aspartate 2 oxoglutarate oxygen oxidoreductase 3 hydroxylating, EC 1.14.11.16
   O2 + 2-Oxoglutarate + Peptide L-aspartate <=> CO2 + Succinate + Peptide 3-hydroxy-L-aspartate  (cytosol)
   Genes: FNEB6-bin-6_CDS_5621 or FNEB6-bin-6_CDS_7489 or FNEB6-bin-6_CDS_7467

146. dihydroorotic acid (menaquinone-8), EC 1.3.3.1
   S-Dihydroorotate + Menaquinone 8 => Orotate + Menaquinol 8  (cytosol)
   Genes: FNEB6-bin-6_CDS_5910

147. Malate dehydrogenase (menaquinone 8 as acceptor), EC 1.1.99.16
   L-Malate + Menaquinone 8 => Oxaloacetate + Menaquinol 8  (cytosol)
   Genes: FNEB6-bin-6_CDS_6314

148. L-Lactate dehydrogenase (menaquinone), EC 1.1.2.3
   L-Lactate + Menaquinone 8 => Pyruvate + Menaquinol 8  (cytosol)
   Genes: FNEB6-bin-6_CDS_5749

149. pyruvate ferredoxin oxidoreductase, EC 1.2.7.1
   CO2 + Acetyl-CoA + H+ + Reducedferredoxin <=> CoA + Pyruvate + Oxidizedferredoxin  (cytosol)
   Genes: FNEB6-bin-6_CDS_8813

150. D-Amino acid dehydrogenase, EC 1.4.99.1
   H2O + FAD + H+ + D-Alanine <=> NH3 + Pyruvate + FADH2  (cytosol)
   Genes: FNEB6-bin-6_CDS_4730

151. 2-Acetolactate pyruvate-lyase (carboxylating), EC 2.2.1.6
   TPP + ALCTT <=> Pyruvate + 2-Hydroxyethyl-ThPP  (cytosol)
   Genes: FNEB6-bin-6_CDS_6679

152. (S)-2-Aceto-2-hydroxybutanoate pyruvate-lyase (carboxylating), EC 2.2.1.6
   2-Oxobutyrate + 2-Hydroxyethyl-ThPP <=> TPP + 2-Aceto-2-hydroxybutanoate  (cytosol)
   Genes: FNEB6-bin-6_CDS_6679

153. 2-oxoglutarate synthase (rev), EC 1.2.7.3
   CO2 + H+ + Succinyl-CoA + Reducedferredoxin <=> CoA + 2-Oxoglutarate + Oxidizedferredoxin  (cytosol)
   Genes: FNEB6-bin-6_CDS_8824 or FNEB6-bin-6_CDS_8823

154. glycerol-3-phosphate acyltransferase (C14:0), EC 2.3.1.15
   Glycerol-3-phosphate + Myristoyl-ACP => ACP + 1-tetradecanoyl-sn-glycerol 3-phosphate  (cytosol)
   Genes: FNEB6-bin-6_CDS_7053

155. glycerol-3-phosphate acyltransferase (C18:1), EC 2.3.1.15
   H+ + Glycerol-3-phosphate + Octadecenoyl-ACP => ACP + 1-octadec-11-enoyl-sn-glycerol 3-phosphate  (cytosol)
   Genes: FNEB6-bin-6_CDS_7053

156. 1-octadec-7-enoyl-sn-glycerol 3-phosphate O-acyltransferase (n-C18:1), EC 2.3.1.51
   Octadecenoyl-ACP + 1-octadec-11-enoyl-sn-glycerol 3-phosphate => ACP + 1,2-dioctadec-11-enoyl-sn-glycerol 3-phosphate  (cytosol)
   Genes: FNEB6-bin-6_CDS_5933 or FNEB6-bin-6_CDS_7418 or FNEB6-bin-6_CDS_5179

157. diacylglycerol kinase (n-C18:1), EC 2.7.1.107
   ATP + 1,2-Diacyl-sn-glycerol dioctadec-11-enoyl <=> ADP + 1,2-dioctadec-11-enoyl-sn-glycerol 3-phosphate  (cytosol)
   Genes: FNEB6-bin-6_CDS_7264

158. CDP-diacylglycerol synthetase (n-C18:1), EC 2.7.7.41
   CTP + 1,2-dioctadec-11-enoyl-sn-glycerol 3-phosphate <=> PPi + H+ + CDP-1,2-dioctadec-11-enoylglycerol  (cytosol)
   Genes: FNEB6-bin-6_CDS_5195

159. Phosphatidylserine syntase (n-C18:1), EC 2.7.8.8
   L-Serine + CDP-1,2-dioctadec-11-enoylglycerol => CMP + 2 H+ + phosphatidylserine dioctadec-11-enoyl  (cytosol)
   Genes: FNEB6-bin-6_CDS_5524

160. Phosphatidylserine decarboxylase (n-C18:1), EC 4.1.1.65
   2 H+ + phosphatidylserine dioctadec-11-enoyl <=> CO2 + phosphatidylethanolamine dioctadec-11-enoyl  (cytosol)
   Genes: FNEB6-bin-6_CDS_5668

161. glycerol-3-phosphate acyltransferase (C14:1), EC 2.3.1.15
   H+ + Glycerol-3-phosphate + Tetradecenoyl-ACP => ACP + 1-tetradec-7-enoyl-sn-glycerol 3-phosphate  (cytosol)
   Genes: FNEB6-bin-6_CDS_7053